Sulfur cycle - Thermoanaerobacter pseudethanolicus
KEGG pathway tpd01320
Organism: Thermoanaerobacter pseudethanolicus (Prokaryotes > Bacteria > Clostridia > Thermoanaerobacter)
Genes are placed on KEGG's reference pathway by orthology. The organism may not use every step.
Class: Pathway map

Reactions:
Hydrogen sulfide => L-Cysteine. O-Acetyl-L-serine + Hydrogen sulfide <=> L-Cysteine + Acetate (R00897, EC 2.5.1.47). Catalysed by cysteine synthase: Teth39_0279, Teth39_1008.

Modules complete in this genome:
Cysteine biosynthesis, serine => cysteine (M00021)
